AGORA2 Staphylococcus aureus subsp aureus WBG10049: Valine, leucine, and isoleucine metabolism
Organism: Staphylococcus aureus subsp aureus WBG10049
34 reactions and 25 genes.

reaction | equation | compartment | EC | gene rule | PMID
(S)-2-methylbutanoyl-CoA:enzyme N6-(dihydrolipoyl)lysine S-(2-methylbutanoyl)transferase | 2-methylbutanoyl-CoA(4-) + dihydrolipoamide <-> S-(2-Methylbutanoyl)-dihydrolipoamide + CoA | cytosol | 2.3.1.168 | SAXG_RS11585 | -
3-methylbutanoyl-CoA:enzyme N6-(dihydrolipoyl)lysine | dihydrolipoamide + Isovaleryl-CoA <-> S-(2-Methylbutanoyl)-dihydrolipoamide + CoA | cytosol | 2.3.1.168 | SAXG_RS11585 | -
LPAMMBT2 | 2-Methyl-1-hydroxybutyl-TPP + lipoamide <-> S-(2-Methylbutanoyl)-dihydrolipoamide + Thiamine diphosphate | cytosol | 1.2.4.4 | SAXG_RS11595 and SAXG_RS11590 | -
Branched-chain alpha-keto acid dehydrogenase, E1 component, beta subunit (EC 1.2.4.4) | 3-methyl-2-oxobutanoate + H+ + Thiamine diphosphate -> 2-Methyl-1-hydroxypropyl-TPP + CO2 | cytosol | 1.2.4.4 | SAXG_RS11595 and SAXG_RS11590 | -
LPAMMPT | 2-Methyl-1-hydroxypropyl-TPP + lipoamide <-> S-(2-Methylpropanoyl)-dihydrolipoamide + Thiamine diphosphate | cytosol | 1.2.4.4 | SAXG_RS11595 and SAXG_RS11590 | -
2-methylpropanoyl-coa[c]:enzyme N6-(dihydrolipoyl)lysine | dihydrolipoamide + isobutyryl-CoA(4-) <-> S-(2-Methylpropanoyl)-dihydrolipoamide + CoA | cytosol | 2.3.1.168 | SAXG_RS11585 | -
3 methyl 2 oxopentanoate decarboxylase | 3-methyl-2-oxopentanoate + H+ + Thiamine diphosphate -> 2-Methyl-1-hydroxybutyl-TPP + CO2 | cytosol | 1.2.4.4 | SAXG_RS11595 and SAXG_RS11590 | -
4-methyl-2-oxopentanoate decarboxylase | 4-methyl-2-oxopentanoate + H+ + Thiamine diphosphate -> 3-Methyl-1-hydroxybutyl-TPP + CO2 | cytosol | 1.2.4.4 | SAXG_RS11595 and SAXG_RS11590 | -
LPAMMBT | 3-Methyl-1-hydroxybutyl-TPP + lipoamide <-> S-(3-Methylbutanoyl)-dihydrolipoamide + Thiamine diphosphate | cytosol | 1.2.4.4 | SAXG_RS11595 and SAXG_RS11590 | -
(S)-2-Aceto-2-hydroxybutanoate pyruvate-lyase (carboxylating) | 2-Oxobutanoate + Hydroxy ethyl Thiamin diphosphate <-> (S)-2-Aceto-2-hydroxybutanoate + Thiamine diphosphate | cytosol | 2.2.1.6 | 585160.3.1536_6.peg or 585160.3.1537_7.peg | -
(S)-2-Aceto-2-hydroxybutanoate isomerase | (S)-2-Aceto-2-hydroxybutanoate <-> (R)-3-Hydroxy-3-methyl-2-oxopentanoate | cytosol | 1.1.1.86, 5.4.99.3 | SAXG_RS14000 | -
(R)-2,3-Dihydroxy-3-methylpentanoate:NADP+ oxidoreductase | (R)-2,3-Dihydroxy-3-methylpentanoate + NADP+ <-> (R)-3-Hydroxy-3-methyl-2-oxopentanoate + H+ + NADPH | cytosol | 1.1.1.86 | SAXG_RS14000 | -
ketol-acid reductoisomerase (2-Acetolactate) | (S)-2-Aceto-2-hydroxybutanoate + H+ + NADPH <-> (R)-2,3-Dihydroxy-3-methylpentanoate + NADP+ | cytosol | 1.1.1.86 | 585160.3.1538.peg | -
Dihydroxy-acid dehydratase (2,3-dihydroxy-3-methylpentanoate) | (R)-2,3-Dihydroxy-3-methylpentanoate -> 3-methyl-2-oxopentanoate + H2O | cytosol | 4.2.1.9 | 585160.3.1535.peg | -
Isoleucine Transaminase | 2-Oxoglutarate + L-isoleucine <-> 3-methyl-2-oxopentanoate + L-glutamate | cytosol | 2.6.1.42 | 585160.3.78_18.peg | -
Leucine Transaminase | 2-Oxoglutarate + L-leucine <-> 4-methyl-2-oxopentanoate + L-glutamate | cytosol | 2.6.1.42, 2.6.1.6, 2.6.1.67 | 585160.3.78_18.peg | -
Valine Transaminase | 2-Oxoglutarate + L-valine <-> 3-methyl-2-oxobutanoate + L-glutamate | cytosol | 2.6.1.42, 2.6.1.6 | 585160.3.78_18.peg | -
3-methyl-2-oxobutanoate synthase | 3-Carboxy-3-hydroxy-4-methylpentanoate + CoA + H+ <-> 3-methyl-2-oxobutanoate + Acetyl-CoA + H2O | cytosol | 2.3.3.13, 4.1.3.12 | 585160.3.1539.peg | -
pyruvatethiamin diphosphate acetaldehydetransferase | H+ + Pyruvate + Thiamine diphosphate -> CO2 + Hydroxy ethyl Thiamin diphosphate | cytosol | 2.2.1.6 | SAXG_RS17945 or (SAXG_RS13995 and SAXG_RS13990) or SAXG_RS14765 or (SAXG_RS09235 and SAXG_RS09230) | -
2-Acetolactate pyruvate-lyase (carboxylating) | (S)-2-Acetolactate + Thiamine diphosphate <-> Hydroxy ethyl Thiamin diphosphate + Pyruvate | cytosol | 2.2.1.6 | 585160.3.1536_6.peg or 585160.3.1537_7.peg | -
Lipoamide synthase | S-Acetyldihydrolipoamide + Thiamine diphosphate -> Hydroxy ethyl Thiamin diphosphate + lipoamide | cytosol | 1.2.4.1 | SAXG_RS09230 and SAXG_RS09235 | -
(S)-2-methylbutanoyl-CoA:oxygen 2,3-oxidoreductase | 2 2-methylbutanoyl-CoA(4-) + O2 -> 2 2-methylcrotonoyl-CoA(4-) + 2 H2O | cytosol | 1.3.8.1 | SAXG_RS17880 | -
acyl-CoA dehydrogenase (Isobutiryl-CoA) | 2 isobutyryl-CoA(4-) + O2 -> 2 2-Methylprop-2-enoyl-CoA + 2 H2O | cytosol | 1.3.8.1 | SAXG_RS17880 | -
dihydroxy-acid dehydratase (2,3-dihydroxy-3-methylbutanoate) | (R)-2,3-Dihydroxy-3-methylbutanoate -> 3-methyl-2-oxobutanoate + H2O | cytosol | 4.2.1.9 | 585160.3.1535.peg | -
3 hydroxyisobutyrate dehydrogenase | 3-hydroxy-2-methylpropanoate + NAD+ -> 2-methyl-3-oxopropanoate + H+ + NADH | cytosol | 1.1.1.31 | SAXG_RS15420 or SAXG_RS18120 | -
(2R,3S)-3-methylmalate:NAD+ oxidoreductase | D-erythro-3-Methylmalate + NAD+ -> 2-Oxobutanoate + CO2 + NADH | cytosol | - | 585160.3.1540.peg | -
3-isopropylmalate dehydrogenase (EC 1.1.1.85) | 3-Carboxy-2-hydroxy-4-methylpentanoate + NAD+ <-> 3-Carboxy-4-methyl-2-oxopentanoate + H+ + NADH | cytosol | 1.1.1.85 | 585160.3.1540.peg | -
2-Oxo-4-methyl-3-carboxypentanoate decarboxylation | 3-Carboxy-4-methyl-2-oxopentanoate + H+ -> 4-methyl-2-oxopentanoate + CO2 | cytosol | 1.1.1.85 | - | -
3-isopropylmalate dehydratase | 3-Carboxy-2-hydroxy-4-methylpentanoate <-> 2-Isopropylmaleate + H2O | cytosol | 4.2.1.33 | 585160.3.1541_15.peg or 585160.3.1542_16.peg | -
2-isopropylmalate hydratase | 2-Isopropylmaleate + H2O <-> 3-Carboxy-3-hydroxy-4-methylpentanoate | cytosol | 4.2.1.33 | 585160.3.1541_15.peg or 585160.3.1542_16.peg | -
ketol-acid reductoisomerase (2,3-dihydroxy-3-methylbutanoate) | (R)-2,3-Dihydroxy-3-methylbutanoate + NADP+ <-> (S)-2-Acetolactate + H+ + NADPH | cytosol | 1.1.1.86 | 585160.3.1538.peg | -
(S)-2-Acetolactate isomerase | (S)-2-Acetolactate <-> 2-Oxo-3-hydroxyisovalerate | cytosol | 5.4.99.3, 1.1.1.86 | 585160.3.1538.peg | -
ketol-acid reductoisomerase (2,3-dihydroxy-3-methylbutanoate) | (R)-2,3-Dihydroxy-3-methylbutanoate + NADP+ <-> 2-Oxo-3-hydroxyisovalerate + H+ + NADPH | cytosol | 1.1.1.86 | 585160.3.1538.peg | -
2-Methylacetyl-CoA thiolase | 2-methylacetoacetyl-CoA(4-) + CoA -> Acetyl-CoA + Propanoyl-CoA | cytosol | 2.3.1.16 | SAXG_RS18745 or SAXG_RS06995 or SAXG_RS18115 | -

Genes: SAXG_RS14000, SAXG_RS11585, SAXG_RS11595, SAXG_RS11590, 585160.3.1539.peg, 585160.3.1536_6.peg, 585160.3.1537_7.peg, SAXG_RS17945, SAXG_RS13995, SAXG_RS13990, SAXG_RS14765, SAXG_RS09235, SAXG_RS09230, SAXG_RS17880, 585160.3.1538.peg, 585160.3.1535.peg, SAXG_RS15420, SAXG_RS18120, 585160.3.78_18.peg, 585160.3.1540.peg, 585160.3.1541_15.peg, 585160.3.1542_16.peg, SAXG_RS18745, SAXG_RS06995, SAXG_RS18115